One subsystem of AGORA 1.03 Escherichia sp. 1_1_43, a genome-scale metabolic model of Escherichia sp. 1_1_43: 13 reactions and 10 genes.

1. acetaldehyde dehydrogenase (acetylating), EC 1.2.1.10
   acetaldehyde + CoA + NAD+ ⇌ Acetyl-CoA + H+ + NADH  (cytosol)

2. Acetyl-CoA:carbon-dioxide ligase (ADP-forming)
   Acetyl-CoA + Carboxybiotin-carboxyl-carrier protein → Holocarboxylase (biotin covalent bound to Lys residue of apoC) + Malonyl-CoA  (cytosol)
   Genes: 457400.3.peg.268

3. phosphotransacetylase, EC 2.3.1.8
   Acetyl-CoA + phosphate ⇌ Acetyl phosphate + CoA  (cytosol)

4. acetate kinase, EC 2.7.2.1, 2.7.2.15
   acetate + ATP ⇌ Acetyl phosphate + ADP  (cytosol)
   Genes: 457400.3.peg.1072

5. alcohol dehydrogenase (glycerol), EC 1.1.1.21, 1.1.1.72
   D-Glyceraldehyde + H+ + NADH ⇌ Glycerol + NAD+  (cytosol)
   Genes: 457400.3.peg.1651 or 457400.3.peg.549

6. Lactaldehyde Dehydrogenase, EC 1.2.1.22
   H2O + (S)-lactaldehyde + NAD+ → 2 H+ + (S)-lactate + NADH  (cytosol)
   Genes: 457400.3.peg.1650

7. L-Lactate dehydrogenase (ubiquinone), EC 1.1.2.3
   (S)-lactate + Ubiquinone-8 → pyruvate + Ubiquinol-8  (cytosol)
   Genes: 457400.3.peg.1670

8. D-Lactate Dehydrogenase, EC 1.1.1.28
   (R)-lactate + NAD+ ⇌ H+ + NADH + pyruvate  (cytosol)

9. L-Lactate dehydrogenase, reversible
   2 Ferricytochrome c + (S)-lactate ⇌ 2 Ferrocytochrome C + 2 H+ + pyruvate  (cytosol)
   Genes: 457400.3.peg.1670

10. pyruvate formate lyase, EC 2.3.1.54
   CoA + pyruvate → Acetyl-CoA + Formate  (cytosol)
   Genes: 457400.3.peg.1071 or (457400.3.peg.2059 and 457400.3.peg.2060)

11. Formate-hydrogen lyase
   Formate + H+ → CO2 + Hydrogen  (cytosol)

12. L-Lactate dehydrogenase (menaquinone), EC 1.1.2.3
   (S)-lactate + Menaquinone 8 → Menaquinol 8 + pyruvate  (cytosol)
   Genes: 457400.3.peg.1670

13. phosphoenolpyruvate carboxylase, reversible
   H+ + Oxaloacetate + phosphate ⇌ CO2 + H2O + Phosphoenolpyruvate  (cytosol)
   Genes: 457400.3.peg.2064

Subsystem: Pyruvate metabolism